Fructose and mannose metabolism - Chlamydia trachomatis Ia/SotonIa1
KEGG pathway ctrh00051
Organism: Chlamydia trachomatis Ia/SotonIa1 (Prokaryotes > Bacteria > Chlamydiota > Chlamydia)
The steps and any description are KEGG's general ones. This genome's genes are matched to them by orthology.
Class: Metabolism > Carbohydrate metabolism

[Reactions]
- D-Mannose 6-phosphate <=> D-Mannose 1-phosphate (R01818, EC 5.4.2.8). Catalysed by phosphomannomutase: SOTONIA1_00306.
- D-Fructose 6-phosphate => D-Fructose 1,6-bisphosphate. ATP + D-Fructose 6-phosphate <=> ADP + D-Fructose 1,6-bisphosphate (R00756, EC 2.7.1.11). Catalysed by 6-phosphofructokinase 1: SOTONIA1_00212.
- D-Fructose 6-phosphate <=> D-Fructose 1,6-bisphosphate. Diphosphate + D-Fructose 6-phosphate <=> Orthophosphate + D-Fructose 1,6-bisphosphate (R00764, EC 2.7.1.90). Catalysed by diphosphate-dependent phosphofructokinase: SOTONIA1_00214.
- D-Fructose 1,6-bisphosphate <=> D-Glyceraldehyde 3-phosphate. D-Fructose 1,6-bisphosphate <=> Glycerone phosphate + D-Glyceraldehyde 3-phosphate (R01068, EC 4.1.2.13). Catalysed by fructose-bisphosphate aldolase, class I: SOTONIA1_00224.
- D-Glyceraldehyde 3-phosphate <=> Glycerone phosphate (R01015, EC 5.3.1.1). Catalysed by triosephosphate isomerase (TIM): SOTONIA1_00344.
- D-Fructose 1-phosphate <=> Glycerone phosphate + D-Glyceraldehyde (R02568, EC 4.1.2.13). Catalysed by fructose-bisphosphate aldolase, class I: SOTONIA1_00224.
